AGORA2 Helicobacter pylori v225d: Vitamin B2 metabolism
Organism: Helicobacter pylori v225d
11 reactions and 12 genes.
Reactions are grouped by the subsystem they have in other AGORA2 strains.

1. 3,4-Dihydroxy-2-butanone-4-phosphate synthase (DB4PS), EC 4.1.99.12
   D-ribulose 5-phosphate(2-) -> 3,4-dihydroxy-2-butanone 4-phosphate + Formate + proton  (cytoplasm)
   Genes: 637913.3.817_6.peg

2. riboflavin synthase (RBFSa), EC 2.5.1.9
   4-(1-D-Ribitylamino)-5-aminouracil + 3,4-dihydroxy-2-butanone 4-phosphate -> 6,7-Dimethyl-8-(1-D-ribityl)lumazine + 2 Water + hydrogenphosphate  (cytoplasm)
   Genes: 637913.3.2_8.peg

3. riboflavin synthase (RBFSb), EC 2.5.1.9
   2 6,7-Dimethyl-8-(1-D-ribityl)lumazine -> 4-(1-D-Ribitylamino)-5-aminouracil + Riboflavin  (cytoplasm)
   Genes: 637913.3.1609_10.peg

4. Riboflavin Kinase (RBFK), EC 2.7.1.26
   ATP + Riboflavin -> ADP + FMN + proton  (cytoplasm)
   Genes: 637913.3.379_17_19.peg

5. FMN Adenylyltransferase (FMNAT), EC 2.7.7.2
   ATP + FMN + proton -> Flavin adenine dinucleotide oxidized + Diphosphate  (cytoplasm)
   Genes: 637913.3.379_17_19.peg

6. diaminohydroxyphosphoribosylaminopryrimidine deaminase (25drapp) (DHPPDA2), EC 3.5.4.26
   2,5-Diamino-6-(ribosylamino)-4-(3H)-pyrimidinone 5-phosphate + Water + proton -> 5-Amino-6-(5-phosphoribosylamino)uracil + Ammonium  (cytoplasm)
   Genes: 637913.3."1495_2_5.peg or 637913.3.283_4".peg

7. 5-amino-6-(5-phosphoribosylamino)uracil reductase (APRAUR), EC 1.1.1.193
   5-Amino-6-(5-phosphoribosylamino)uracil + proton + Nicotinamide adenine dinucleotide phosphate - reduced -> 5-Amino-6-(5-phosphoribitylamino)uracil + Nicotinamide adenine dinucleotide phosphate  (cytoplasm)
   Genes: 637913.3.1495_2_5.peg

8. Ferroxidase (FERO), EC 1.16.3.1
   4 Fe2+ + 4 proton + O2 -> 4 Fe3+ + 2 Water  (cytoplasm)
   Genes: HPV225_RS01200

9. GTP cyclohydrolase II (GTPCII), EC 3.5.4.25
   GTP + 3 Water -> 2,5-Diamino-6-hydroxy-4-(5-phosphoribosylamino)-pyrimidine + Formate + 2 proton + Diphosphate  (cytoplasm)
   Genes: 637913.3."814.peg or 637913.3.817_6".peg

10. diaminohydroxyphosphoribosylaminopyrimidine deaminase (DHPPDA), EC 3.5.4.26
   2,5-Diamino-6-hydroxy-4-(5-phosphoribosylamino)-pyrimidine + Water + proton -> 5-Amino-6-(5-phosphoribosylamino)uracil + Ammonium  (cytoplasm)
   Genes: HPV225_RS07040 and HPV225_RS07040

11. GTP diphosphokinase (GTPDPK), EC 2.7.6.5
   ATP + GTP -> AMP + Guanosine 3-diphosphate 5-triphosphate + proton  (cytoplasm)
   Genes: HPV225_RS03700

Genes: 637913.3.1495_2_5.peg, 637913.3.817_6.peg, HPV225_RS07040, 637913.3."1495_2_5.peg, 637913.3.283_4".peg, HPV225_RS01200, 637913.3.379_17_19.peg, 637913.3."814.peg, 637913.3.817_6".peg, HPV225_RS03700, 637913.3.2_8.peg, 637913.3.1609_10.peg